blankName (saracardoso/Metabolic_Models): Protein assembly
Organism: Homo sapiens
24 reactions and 13 genes.

1. MAR05151
   1827 ATP + 13 glycyl-tRNA(gly) + 1828 H2O + 63 L-alanyl-tRNA(ala) + 27 L-arginyl-tRNA(arg) + 17 L-asparaginyl-tRNA(asn) + 36 L-aspartyl-tRNA(asp) + 35 L-cysteinyl-tRNA(cys) + 20 L-glutaminyl-tRNA(gln) + 62 L-glutamyl-tRNA(glu) + 16 L-histidyl-tRNA(his) + 9 L-isoleucyl-tRNA(ile) + 64 L-leucyl-tRNA(leu) + 60 L-lysyl-tRNA(lys) + 7 L-methionyl-tRNA(met) + 35 L-phenylalanyl-tRNA(phe) + 24 L-prolyl-tRNA(pro) + 28 L-seryl-tRNA(ser) + 29 L-threonyl-tRNA(thr) + 2 L-tryptophanyl-tRNA(trp) + 19 L-tyrosyl-tRNA(tyr) + 43 L-valyl-tRNA(val) → 1827 ADP + albumin + 2425 H+ + 1827 Pi + 63 tRNA(ala) + 27 tRNA(arg) + 17 tRNA(asn) + 36 tRNA(asp) + 35 tRNA(cys) + 20 tRNA(gln) + 62 tRNA(glu) + 13 tRNA(gly) + 16 tRNA(his) + 9 tRNA(ile) + 64 tRNA(leu) + 60 tRNA(lys) + 7 tRNA(met) + 35 tRNA(phe) + 24 tRNA(pro) + 28 tRNA(ser) + 29 tRNA(thr) + 2 tRNA(trp) + 19 tRNA(tyr) + 43 tRNA(val)  (cytosol)
   Genes: ALB Closed in the default model.

2. MAR05152
   1269 ATP + 16 glycyl-tRNA(gly) + 1270 H2O + 34 L-alanyl-tRNA(ala) + 16 L-arginyl-tRNA(arg) + 19 L-asparaginyl-tRNA(asn) + 25 L-aspartyl-tRNA(asp) + 3 L-cysteinyl-tRNA(cys) + 17 L-glutaminyl-tRNA(gln) + 29 L-glutamyl-tRNA(glu) + 9 L-histidyl-tRNA(his) + 20 L-isoleucyl-tRNA(ile) + 59 L-leucyl-tRNA(leu) + 26 L-lysyl-tRNA(lys) + 14 L-methionyl-tRNA(met) + 25 L-phenylalanyl-tRNA(phe) + 16 L-prolyl-tRNA(pro) + 30 L-seryl-tRNA(ser) + 29 L-threonyl-tRNA(thr) + 3 L-tryptophanyl-tRNA(trp) + 9 L-tyrosyl-tRNA(tyr) + 24 L-valyl-tRNA(val) → 1269 ADP + antichymotrypsin + 1680 H+ + 1269 Pi + 34 tRNA(ala) + 16 tRNA(arg) + 19 tRNA(asn) + 25 tRNA(asp) + 3 tRNA(cys) + 17 tRNA(gln) + 29 tRNA(glu) + 16 tRNA(gly) + 9 tRNA(his) + 20 tRNA(ile) + 59 tRNA(leu) + 26 tRNA(lys) + 14 tRNA(met) + 25 tRNA(phe) + 16 tRNA(pro) + 30 tRNA(ser) + 29 tRNA(thr) + 3 tRNA(trp) + 9 tRNA(tyr) + 24 tRNA(val)  (cytosol)
   Genes: SERPINA3 Closed in the default model.

3. MAR05153
   1254 ATP + 24 glycyl-tRNA(gly) + 1255 H2O + 26 L-alanyl-tRNA(ala) + 7 L-arginyl-tRNA(arg) + 19 L-asparaginyl-tRNA(asn) + 24 L-aspartyl-tRNA(asp) + 3 L-cysteinyl-tRNA(cys) + 18 L-glutaminyl-tRNA(gln) + 32 L-glutamyl-tRNA(glu) + 13 L-histidyl-tRNA(his) + 20 L-isoleucyl-tRNA(ile) + 51 L-leucyl-tRNA(leu) + 34 L-lysyl-tRNA(lys) + 10 L-methionyl-tRNA(met) + 27 L-phenylalanyl-tRNA(phe) + 19 L-prolyl-tRNA(pro) + 25 L-seryl-tRNA(ser) + 30 L-threonyl-tRNA(thr) + 3 L-tryptophanyl-tRNA(trp) + 6 L-tyrosyl-tRNA(tyr) + 27 L-valyl-tRNA(val) → 1254 ADP + antitrypsin + 1657 H+ + 1254 Pi + 26 tRNA(ala) + 7 tRNA(arg) + 19 tRNA(asn) + 24 tRNA(asp) + 3 tRNA(cys) + 18 tRNA(gln) + 32 tRNA(glu) + 24 tRNA(gly) + 13 tRNA(his) + 20 tRNA(ile) + 51 tRNA(leu) + 34 tRNA(lys) + 10 tRNA(met) + 27 tRNA(phe) + 19 tRNA(pro) + 25 tRNA(ser) + 30 tRNA(thr) + 3 tRNA(trp) + 6 tRNA(tyr) + 27 tRNA(val)  (cytosol)
   Genes: SERPINA1 Closed in the default model.

4. MAR05154
   13683 ATP + 207 glycyl-tRNA(gly) + 13684 H2O + 275 L-alanyl-tRNA(ala) + 150 L-arginyl-tRNA(arg) + 247 L-asparaginyl-tRNA(asn) + 233 L-aspartyl-tRNA(asp) + 25 L-cysteinyl-tRNA(cys) + 230 L-glutaminyl-tRNA(gln) + 298 L-glutamyl-tRNA(glu) + 115 L-histidyl-tRNA(his) + 285 L-isoleucyl-tRNA(ile) + 533 L-leucyl-tRNA(leu) + 357 L-lysyl-tRNA(lys) + 79 L-methionyl-tRNA(met) + 224 L-phenylalanyl-tRNA(phe) + 171 L-prolyl-tRNA(pro) + 392 L-seryl-tRNA(ser) + 300 L-threonyl-tRNA(thr) + 37 L-tryptophanyl-tRNA(trp) + 151 L-tyrosyl-tRNA(tyr) + 252 L-valyl-tRNA(val) → 13683 ADP + apoB100 + 18220 H+ + 13683 Pi + 275 tRNA(ala) + 150 tRNA(arg) + 247 tRNA(asn) + 233 tRNA(asp) + 25 tRNA(cys) + 230 tRNA(gln) + 298 tRNA(glu) + 207 tRNA(gly) + 115 tRNA(his) + 285 tRNA(ile) + 533 tRNA(leu) + 357 tRNA(lys) + 79 tRNA(met) + 224 tRNA(phe) + 171 tRNA(pro) + 392 tRNA(ser) + 300 tRNA(thr) + 37 tRNA(trp) + 151 tRNA(tyr) + 252 tRNA(val)  (cytosol)
   Genes: APOB Closed in the default model.

5. MAR05155
   372 ATP + 6 glycyl-tRNA(gly) + 373 H2O + 11 L-alanyl-tRNA(ala) + 9 L-arginyl-tRNA(arg) + L-asparaginyl-tRNA(asn) + 8 L-aspartyl-tRNA(asp) + 2 L-cysteinyl-tRNA(cys) + 7 L-glutaminyl-tRNA(gln) + 5 L-glutamyl-tRNA(glu) + L-histidyl-tRNA(his) + 4 L-isoleucyl-tRNA(ile) + 20 L-leucyl-tRNA(leu) + 4 L-lysyl-tRNA(lys) + 5 L-methionyl-tRNA(met) + 3 L-phenylalanyl-tRNA(phe) + 9 L-prolyl-tRNA(pro) + 8 L-seryl-tRNA(ser) + 6 L-threonyl-tRNA(thr) + 4 L-tyrosyl-tRNA(tyr) + 11 L-valyl-tRNA(val) → 372 ADP + apo-[ACP] + 496 H+ + 372 Pi + 11 tRNA(ala) + 9 tRNA(arg) + tRNA(asn) + 8 tRNA(asp) + 2 tRNA(cys) + 7 tRNA(gln) + 5 tRNA(glu) + 6 tRNA(gly) + tRNA(his) + 4 tRNA(ile) + 20 tRNA(leu) + 4 tRNA(lys) + 5 tRNA(met) + 3 tRNA(phe) + 9 tRNA(pro) + 8 tRNA(ser) + 6 tRNA(thr) + 4 tRNA(tyr) + 11 tRNA(val)  (cytosol) Closed in the default model.

6. MAR05156
   261 ATP + 3 glycyl-tRNA(gly) + 262 H2O + 3 L-alanyl-tRNA(ala) + L-arginyl-tRNA(arg) + L-asparaginyl-tRNA(asn) + 13 L-aspartyl-tRNA(asp) + L-cysteinyl-tRNA(cys) + 3 L-glutaminyl-tRNA(gln) + 9 L-glutamyl-tRNA(glu) + L-histidyl-tRNA(his) + 8 L-isoleucyl-tRNA(ile) + 10 L-leucyl-tRNA(leu) + 7 L-lysyl-tRNA(lys) + 5 L-methionyl-tRNA(met) + 3 L-phenylalanyl-tRNA(phe) + 5 L-prolyl-tRNA(pro) + 3 L-seryl-tRNA(ser) + L-threonyl-tRNA(thr) + 4 L-tyrosyl-tRNA(tyr) + 6 L-valyl-tRNA(val) → 261 ADP + 334 H+ + mitoApo-[ACP] + 261 Pi + 3 tRNA(ala) + tRNA(arg) + tRNA(asn) + 13 tRNA(asp) + tRNA(cys) + 3 tRNA(gln) + 9 tRNA(glu) + 3 tRNA(gly) + tRNA(his) + 8 tRNA(ile) + 10 tRNA(leu) + 7 tRNA(lys) + 5 tRNA(met) + 3 tRNA(phe) + 5 tRNA(pro) + 3 tRNA(ser) + tRNA(thr) + 4 tRNA(tyr) + 6 tRNA(val)  (cytosol) Closed in the default model.

7. MAR05157
   249 ATP + 3 glycyl-tRNA(gly) + 250 H2O + 5 L-alanyl-tRNA(ala) + 4 L-arginyl-tRNA(arg) + L-asparaginyl-tRNA(asn) + 4 L-aspartyl-tRNA(asp) + 3 L-glutaminyl-tRNA(gln) + 8 L-glutamyl-tRNA(glu) + 4 L-isoleucyl-tRNA(ile) + 12 L-leucyl-tRNA(leu) + 9 L-lysyl-tRNA(lys) + 2 L-methionyl-tRNA(met) + 4 L-phenylalanyl-tRNA(phe) + 4 L-prolyl-tRNA(pro) + 9 L-seryl-tRNA(ser) + 3 L-threonyl-tRNA(thr) + L-tryptophanyl-tRNA(trp) + 7 L-valyl-tRNA(val) → 249 ADP + apoC1 + 333 H+ + 249 Pi + 5 tRNA(ala) + 4 tRNA(arg) + tRNA(asn) + 4 tRNA(asp) + 3 tRNA(gln) + 8 tRNA(glu) + 3 tRNA(gly) + 4 tRNA(ile) + 12 tRNA(leu) + 9 tRNA(lys) + 2 tRNA(met) + 4 tRNA(phe) + 4 tRNA(pro) + 9 tRNA(ser) + 3 tRNA(thr) + tRNA(trp) + 7 tRNA(val)  (cytosol)
   Genes: APOC1

8. MAR05158
   303 ATP + 5 glycyl-tRNA(gly) + 304 H2O + 7 L-alanyl-tRNA(ala) + 2 L-arginyl-tRNA(arg) + L-asparaginyl-tRNA(asn) + 4 L-aspartyl-tRNA(asp) + 8 L-glutaminyl-tRNA(gln) + 8 L-glutamyl-tRNA(glu) + L-isoleucyl-tRNA(ile) + 15 L-leucyl-tRNA(leu) + 6 L-lysyl-tRNA(lys) + 3 L-methionyl-tRNA(met) + 4 L-phenylalanyl-tRNA(phe) + 5 L-prolyl-tRNA(pro) + 9 L-seryl-tRNA(ser) + 10 L-threonyl-tRNA(thr) + L-tryptophanyl-tRNA(trp) + 5 L-tyrosyl-tRNA(tyr) + 7 L-valyl-tRNA(val) → 303 ADP + apoC2 + 400 H+ + 303 Pi + 7 tRNA(ala) + 2 tRNA(arg) + tRNA(asn) + 4 tRNA(asp) + 8 tRNA(gln) + 8 tRNA(glu) + 5 tRNA(gly) + tRNA(ile) + 15 tRNA(leu) + 6 tRNA(lys) + 3 tRNA(met) + 4 tRNA(phe) + 5 tRNA(pro) + 9 tRNA(ser) + 10 tRNA(thr) + tRNA(trp) + 5 tRNA(tyr) + 7 tRNA(val)  (cytosol)
   Genes: APOC2 Closed in the default model.

9. MAR05159
   297 ATP + 3 glycyl-tRNA(gly) + 298 H2O + 15 L-alanyl-tRNA(ala) + 4 L-arginyl-tRNA(arg) + 7 L-aspartyl-tRNA(asp) + 6 L-glutaminyl-tRNA(gln) + 5 L-glutamyl-tRNA(glu) + L-histidyl-tRNA(his) + 11 L-leucyl-tRNA(leu) + 6 L-lysyl-tRNA(lys) + 3 L-methionyl-tRNA(met) + 4 L-phenylalanyl-tRNA(phe) + 3 L-prolyl-tRNA(pro) + 12 L-seryl-tRNA(ser) + 5 L-threonyl-tRNA(thr) + 3 L-tryptophanyl-tRNA(trp) + 2 L-tyrosyl-tRNA(tyr) + 9 L-valyl-tRNA(val) → 297 ADP + apoC3 + 394 H+ + 297 Pi + 15 tRNA(ala) + 4 tRNA(arg) + 7 tRNA(asp) + 6 tRNA(gln) + 5 tRNA(glu) + 3 tRNA(gly) + tRNA(his) + 11 tRNA(leu) + 6 tRNA(lys) + 3 tRNA(met) + 4 tRNA(phe) + 3 tRNA(pro) + 12 tRNA(ser) + 5 tRNA(thr) + 3 tRNA(trp) + 2 tRNA(tyr) + 9 tRNA(val)  (cytosol)
   Genes: APOC3 Closed in the default model.

10. MAR05160
   8022 ATP + 262 glycyl-tRNA(gly) + 8023 H2O + 134 L-alanyl-tRNA(ala) + 134 L-arginyl-tRNA(arg) + 138 L-asparaginyl-tRNA(asn) + 176 L-aspartyl-tRNA(asp) + 48 L-cysteinyl-tRNA(cys) + 110 L-glutaminyl-tRNA(gln) + 186 L-glutamyl-tRNA(glu) + 62 L-histidyl-tRNA(his) + 104 L-isoleucyl-tRNA(ile) + 166 L-leucyl-tRNA(leu) + 154 L-lysyl-tRNA(lys) + 48 L-methionyl-tRNA(met) + 98 L-phenylalanyl-tRNA(phe) + 114 L-prolyl-tRNA(pro) + 278 L-seryl-tRNA(ser) + 182 L-threonyl-tRNA(thr) + 60 L-tryptophanyl-tRNA(trp) + 98 L-tyrosyl-tRNA(tyr) + 122 L-valyl-tRNA(val) → 8022 ADP + fibrinogen + 10622 H+ + 8022 Pi + 134 tRNA(ala) + 134 tRNA(arg) + 138 tRNA(asn) + 176 tRNA(asp) + 48 tRNA(cys) + 110 tRNA(gln) + 186 tRNA(glu) + 262 tRNA(gly) + 62 tRNA(his) + 104 tRNA(ile) + 166 tRNA(leu) + 154 tRNA(lys) + 48 tRNA(met) + 98 tRNA(phe) + 114 tRNA(pro) + 278 tRNA(ser) + 182 tRNA(thr) + 60 tRNA(trp) + 98 tRNA(tyr) + 122 tRNA(val)  (cytosol)
   Genes: FGA Closed in the default model.

11. MAR05161
   1218 ATP + 31 glycyl-tRNA(gly) + 1219 H2O + 30 L-alanyl-tRNA(ala) + 9 L-arginyl-tRNA(arg) + 21 L-asparaginyl-tRNA(asn) + 25 L-aspartyl-tRNA(asp) + 12 L-cysteinyl-tRNA(cys) + 17 L-glutaminyl-tRNA(gln) + 25 L-glutamyl-tRNA(glu) + 13 L-histidyl-tRNA(his) + 18 L-isoleucyl-tRNA(ile) + 31 L-leucyl-tRNA(leu) + 35 L-lysyl-tRNA(lys) + 5 L-methionyl-tRNA(met) + 8 L-phenylalanyl-tRNA(phe) + 21 L-prolyl-tRNA(pro) + 18 L-seryl-tRNA(ser) + 22 L-threonyl-tRNA(thr) + 8 L-tryptophanyl-tRNA(trp) + 21 L-tyrosyl-tRNA(tyr) + 36 L-valyl-tRNA(val) → 1218 ADP + 1618 H+ + haptoglobin + 1218 Pi + 30 tRNA(ala) + 9 tRNA(arg) + 21 tRNA(asn) + 25 tRNA(asp) + 12 tRNA(cys) + 17 tRNA(gln) + 25 tRNA(glu) + 31 tRNA(gly) + 13 tRNA(his) + 18 tRNA(ile) + 31 tRNA(leu) + 35 tRNA(lys) + 5 tRNA(met) + 8 tRNA(phe) + 21 tRNA(pro) + 18 tRNA(ser) + 22 tRNA(thr) + 8 tRNA(trp) + 21 tRNA(tyr) + 36 tRNA(val)  (cytosol) Closed in the default model.

12. MAR05162
   2430 ATP + 62 glycyl-tRNA(gly) + 2431 H2O + 37 L-alanyl-tRNA(ala) + 42 L-arginyl-tRNA(arg) + 40 L-asparaginyl-tRNA(asn) + 36 L-aspartyl-tRNA(asp) + 48 L-cysteinyl-tRNA(cys) + 31 L-glutaminyl-tRNA(gln) + 56 L-glutamyl-tRNA(glu) + 24 L-histidyl-tRNA(his) + 22 L-isoleucyl-tRNA(ile) + 48 L-leucyl-tRNA(leu) + 49 L-lysyl-tRNA(lys) + 11 L-methionyl-tRNA(met) + 21 L-phenylalanyl-tRNA(phe) + 69 L-prolyl-tRNA(pro) + 56 L-seryl-tRNA(ser) + 61 L-threonyl-tRNA(thr) + 19 L-tryptophanyl-tRNA(trp) + 30 L-tyrosyl-tRNA(tyr) + 48 L-valyl-tRNA(val) → 2430 ADP + 3239 H+ + 2430 Pi + plasminogen + 37 tRNA(ala) + 42 tRNA(arg) + 40 tRNA(asn) + 36 tRNA(asp) + 48 tRNA(cys) + 31 tRNA(gln) + 56 tRNA(glu) + 62 tRNA(gly) + 24 tRNA(his) + 22 tRNA(ile) + 48 tRNA(leu) + 49 tRNA(lys) + 11 tRNA(met) + 21 tRNA(phe) + 69 tRNA(pro) + 56 tRNA(ser) + 61 tRNA(thr) + 19 tRNA(trp) + 30 tRNA(tyr) + 48 tRNA(val)  (cytosol)
   Genes: PLG Closed in the default model.

13. MAR05163
   1866 ATP + 49 glycyl-tRNA(gly) + 1867 H2O + 42 L-alanyl-tRNA(ala) + 44 L-arginyl-tRNA(arg) + 25 L-asparaginyl-tRNA(asn) + 35 L-aspartyl-tRNA(asp) + 26 L-cysteinyl-tRNA(cys) + 26 L-glutaminyl-tRNA(gln) + 51 L-glutamyl-tRNA(glu) + 13 L-histidyl-tRNA(his) + 22 L-isoleucyl-tRNA(ile) + 51 L-leucyl-tRNA(leu) + 29 L-lysyl-tRNA(lys) + 9 L-methionyl-tRNA(met) + 21 L-phenylalanyl-tRNA(phe) + 33 L-prolyl-tRNA(pro) + 38 L-seryl-tRNA(ser) + 36 L-threonyl-tRNA(thr) + 14 L-tryptophanyl-tRNA(trp) + 21 L-tyrosyl-tRNA(tyr) + 37 L-valyl-tRNA(val) → 1866 ADP + 2475 H+ + 1866 Pi + prothrombin + 42 tRNA(ala) + 44 tRNA(arg) + 25 tRNA(asn) + 35 tRNA(asp) + 26 tRNA(cys) + 26 tRNA(gln) + 51 tRNA(glu) + 49 tRNA(gly) + 13 tRNA(his) + 22 tRNA(ile) + 51 tRNA(leu) + 29 tRNA(lys) + 9 tRNA(met) + 21 tRNA(phe) + 33 tRNA(pro) + 38 tRNA(ser) + 36 tRNA(thr) + 14 tRNA(trp) + 21 tRNA(tyr) + 37 tRNA(val)  (cytosol)
   Genes: F2 Closed in the default model.

14. MAR05164
   2094 ATP + 52 glycyl-tRNA(gly) + 2095 H2O + 61 L-alanyl-tRNA(ala) + 27 L-arginyl-tRNA(arg) + 34 L-asparaginyl-tRNA(asn) + 45 L-aspartyl-tRNA(asp) + 40 L-cysteinyl-tRNA(cys) + 17 L-glutaminyl-tRNA(gln) + 42 L-glutamyl-tRNA(glu) + 19 L-histidyl-tRNA(his) + 15 L-isoleucyl-tRNA(ile) + 65 L-leucyl-tRNA(leu) + 58 L-lysyl-tRNA(lys) + 10 L-methionyl-tRNA(met) + 28 L-phenylalanyl-tRNA(phe) + 32 L-prolyl-tRNA(pro) + 41 L-seryl-tRNA(ser) + 30 L-threonyl-tRNA(thr) + 8 L-tryptophanyl-tRNA(trp) + 26 L-tyrosyl-tRNA(tyr) + 48 L-valyl-tRNA(val) → MAM00186c + 2094 ADP + 2790 H+ + 2094 Pi + 61 tRNA(ala) + 27 tRNA(arg) + 34 tRNA(asn) + 45 tRNA(asp) + 40 tRNA(cys) + 17 tRNA(gln) + 42 tRNA(glu) + 52 tRNA(gly) + 19 tRNA(his) + 15 tRNA(ile) + 65 tRNA(leu) + 58 tRNA(lys) + 10 tRNA(met) + 28 tRNA(phe) + 32 tRNA(pro) + 41 tRNA(ser) + 30 tRNA(thr) + 8 tRNA(trp) + 26 tRNA(tyr) + 48 tRNA(val)  (cytosol)
   Genes: TFRC

15. MAR05165
   951 ATP + 18 glycyl-tRNA(gly) + 952 H2O + 39 L-alanyl-tRNA(ala) + 34 L-arginyl-tRNA(arg) + L-asparaginyl-tRNA(asn) + 11 L-aspartyl-tRNA(asp) + 2 L-cysteinyl-tRNA(cys) + 32 L-glutaminyl-tRNA(gln) + 40 L-glutamyl-tRNA(glu) + 2 L-histidyl-tRNA(his) + 2 L-isoleucyl-tRNA(ile) + 41 L-leucyl-tRNA(leu) + 13 L-lysyl-tRNA(lys) + 8 L-methionyl-tRNA(met) + 4 L-phenylalanyl-tRNA(phe) + 8 L-prolyl-tRNA(pro) + 14 L-seryl-tRNA(ser) + 12 L-threonyl-tRNA(thr) + 8 L-tryptophanyl-tRNA(trp) + 4 L-tyrosyl-tRNA(tyr) + 24 L-valyl-tRNA(val) → 951 ADP + apoE + 1264 H+ + 951 Pi + 39 tRNA(ala) + 34 tRNA(arg) + tRNA(asn) + 11 tRNA(asp) + 2 tRNA(cys) + 32 tRNA(gln) + 40 tRNA(glu) + 18 tRNA(gly) + 2 tRNA(his) + 2 tRNA(ile) + 41 tRNA(leu) + 13 tRNA(lys) + 8 tRNA(met) + 4 tRNA(phe) + 8 tRNA(pro) + 14 tRNA(ser) + 12 tRNA(thr) + 8 tRNA(trp) + 4 tRNA(tyr) + 24 tRNA(val)  (cytosol)
   Genes: APOE

16. MAR05166, EC 3.4.24.19
   801 ATP + 11 glycyl-tRNA(gly) + 802 H2O + 23 L-alanyl-tRNA(ala) + 17 L-arginyl-tRNA(arg) + 5 L-asparaginyl-tRNA(asn) + 16 L-aspartyl-tRNA(asp) + 19 L-glutaminyl-tRNA(gln) + 30 L-glutamyl-tRNA(glu) + 6 L-histidyl-tRNA(his) + 41 L-leucyl-tRNA(leu) + 22 L-lysyl-tRNA(lys) + 4 L-methionyl-tRNA(met) + 8 L-phenylalanyl-tRNA(phe) + 10 L-prolyl-tRNA(pro) + 16 L-seryl-tRNA(ser) + 12 L-threonyl-tRNA(thr) + 5 L-tryptophanyl-tRNA(trp) + 7 L-tyrosyl-tRNA(tyr) + 15 L-valyl-tRNA(val) → 801 ADP + apoA1 + 1061 H+ + 801 Pi + 23 tRNA(ala) + 17 tRNA(arg) + 5 tRNA(asn) + 16 tRNA(asp) + 19 tRNA(gln) + 30 tRNA(glu) + 11 tRNA(gly) + 6 tRNA(his) + 41 tRNA(leu) + 22 tRNA(lys) + 4 tRNA(met) + 8 tRNA(phe) + 10 tRNA(pro) + 16 tRNA(ser) + 12 tRNA(thr) + 5 tRNA(trp) + 7 tRNA(tyr) + 15 tRNA(val)  (cytosol)
   Genes: BMP1

17. MAR05167
   315 ATP + 5 glycyl-tRNA(gly) + 316 H2O + 8 L-alanyl-tRNA(ala) + 3 L-asparaginyl-tRNA(asn) + 7 L-aspartyl-tRNA(asp) + 5 L-cysteinyl-tRNA(cys) + 5 L-glutaminyl-tRNA(gln) + 10 L-glutamyl-tRNA(glu) + L-histidyl-tRNA(his) + 4 L-isoleucyl-tRNA(ile) + 6 L-leucyl-tRNA(leu) + 12 L-lysyl-tRNA(lys) + 3 L-methionyl-tRNA(met) + 9 L-phenylalanyl-tRNA(phe) + 3 L-prolyl-tRNA(pro) + 7 L-seryl-tRNA(ser) + 4 L-threonyl-tRNA(thr) + L-tryptophanyl-tRNA(trp) + L-tyrosyl-tRNA(tyr) + 11 L-valyl-tRNA(val) → 315 ADP + 415 H+ + 315 Pi + thioredoxin + 8 tRNA(ala) + 3 tRNA(asn) + 7 tRNA(asp) + 5 tRNA(cys) + 5 tRNA(gln) + 10 tRNA(glu) + 5 tRNA(gly) + tRNA(his) + 4 tRNA(ile) + 6 tRNA(leu) + 12 tRNA(lys) + 3 tRNA(met) + 9 tRNA(phe) + 3 tRNA(pro) + 7 tRNA(ser) + 4 tRNA(thr) + tRNA(trp) + tRNA(tyr) + 11 tRNA(val)  (cytosol)
   Evidence: PMID 14702039, 15164053, 16097034, 1874447, 1998498, 2176490, 2785919, 3170595 Closed in the default model.

18. MAR05168
   498 ATP + 10 glycyl-tRNA(gly) + 499 H2O + 11 L-alanyl-tRNA(ala) + 9 L-arginyl-tRNA(arg) + 4 L-asparaginyl-tRNA(asn) + 12 L-aspartyl-tRNA(asp) + 3 L-cysteinyl-tRNA(cys) + 10 L-glutaminyl-tRNA(gln) + 6 L-glutamyl-tRNA(glu) + 3 L-histidyl-tRNA(his) + 9 L-isoleucyl-tRNA(ile) + 15 L-leucyl-tRNA(leu) + 11 L-lysyl-tRNA(lys) + 4 L-methionyl-tRNA(met) + 6 L-phenylalanyl-tRNA(phe) + 12 L-prolyl-tRNA(pro) + 8 L-seryl-tRNA(ser) + 12 L-threonyl-tRNA(thr) + 2 L-tryptophanyl-tRNA(trp) + 2 L-tyrosyl-tRNA(tyr) + 17 L-valyl-tRNA(val) → 498 ADP + 666 H+ + mitothioredoxin + 498 Pi + 11 tRNA(ala) + 9 tRNA(arg) + 4 tRNA(asn) + 12 tRNA(asp) + 3 tRNA(cys) + 10 tRNA(gln) + 6 tRNA(glu) + 10 tRNA(gly) + 3 tRNA(his) + 9 tRNA(ile) + 15 tRNA(leu) + 11 tRNA(lys) + 4 tRNA(met) + 6 tRNA(phe) + 12 tRNA(pro) + 8 tRNA(ser) + 12 tRNA(thr) + 2 tRNA(trp) + 2 tRNA(tyr) + 17 tRNA(val)  (cytosol)
   Evidence: PMID 10591208, 12032145, 12080052, 15461802, 15489334, 16195549 Closed in the default model.

19. MAR05169
   855 ATP + 21 glycyl-tRNA(gly) + 856 H2O + 21 L-alanyl-tRNA(ala) + 20 L-arginyl-tRNA(arg) + 11 L-asparaginyl-tRNA(asn) + 10 L-aspartyl-tRNA(asp) + 5 L-cysteinyl-tRNA(cys) + 17 L-glutaminyl-tRNA(gln) + 22 L-glutamyl-tRNA(glu) + 6 L-histidyl-tRNA(his) + 10 L-isoleucyl-tRNA(ile) + 31 L-leucyl-tRNA(leu) + 19 L-lysyl-tRNA(lys) + 12 L-methionyl-tRNA(met) + 6 L-phenylalanyl-tRNA(phe) + 12 L-prolyl-tRNA(pro) + 20 L-seryl-tRNA(ser) + 12 L-threonyl-tRNA(thr) + 5 L-tryptophanyl-tRNA(trp) + 4 L-tyrosyl-tRNA(tyr) + 21 L-valyl-tRNA(val) → 855 ADP + 1147 H+ + 855 Pi + STAR + 21 tRNA(ala) + 20 tRNA(arg) + 11 tRNA(asn) + 10 tRNA(asp) + 5 tRNA(cys) + 17 tRNA(gln) + 22 tRNA(glu) + 21 tRNA(gly) + 6 tRNA(his) + 10 tRNA(ile) + 31 tRNA(leu) + 19 tRNA(lys) + 12 tRNA(met) + 6 tRNA(phe) + 12 tRNA(pro) + 20 tRNA(ser) + 12 tRNA(thr) + 5 tRNA(trp) + 4 tRNA(tyr) + 21 tRNA(val)  (cytosol) Closed in the default model.

20. MAR05170
   579 ATP + 13 glycyl-tRNA(gly) + 580 H2O + 10 L-alanyl-tRNA(ala) + 4 L-arginyl-tRNA(arg) + 3 L-asparaginyl-tRNA(asn) + 9 L-aspartyl-tRNA(asp) + 8 L-cysteinyl-tRNA(cys) + 4 L-glutaminyl-tRNA(gln) + 11 L-glutamyl-tRNA(glu) + 3 L-histidyl-tRNA(his) + 12 L-isoleucyl-tRNA(ile) + 28 L-leucyl-tRNA(leu) + 11 L-lysyl-tRNA(lys) + 4 L-methionyl-tRNA(met) + 5 L-phenylalanyl-tRNA(phe) + 19 L-prolyl-tRNA(pro) + 20 L-seryl-tRNA(ser) + 10 L-threonyl-tRNA(thr) + 3 L-tryptophanyl-tRNA(trp) + 4 L-tyrosyl-tRNA(tyr) + 12 L-valyl-tRNA(val) → 579 ADP + GM2A + 767 H+ + 579 Pi + 10 tRNA(ala) + 4 tRNA(arg) + 3 tRNA(asn) + 9 tRNA(asp) + 8 tRNA(cys) + 4 tRNA(gln) + 11 tRNA(glu) + 13 tRNA(gly) + 3 tRNA(his) + 12 tRNA(ile) + 28 tRNA(leu) + 11 tRNA(lys) + 4 tRNA(met) + 5 tRNA(phe) + 19 tRNA(pro) + 20 tRNA(ser) + 10 tRNA(thr) + 3 tRNA(trp) + 4 tRNA(tyr) + 12 tRNA(val)  (cytosol) Closed in the default model.

21. MAR05171
   975 ATP + 28 glycyl-tRNA(gly) + 976 H2O + 38 L-alanyl-tRNA(ala) + 23 L-arginyl-tRNA(arg) + 5 L-asparaginyl-tRNA(asn) + 14 L-aspartyl-tRNA(asp) + 6 L-cysteinyl-tRNA(cys) + 7 L-glutaminyl-tRNA(gln) + 15 L-glutamyl-tRNA(glu) + 10 L-histidyl-tRNA(his) + 6 L-isoleucyl-tRNA(ile) + 37 L-leucyl-tRNA(leu) + 14 L-lysyl-tRNA(lys) + 14 L-methionyl-tRNA(met) + 10 L-phenylalanyl-tRNA(phe) + 26 L-prolyl-tRNA(pro) + 25 L-seryl-tRNA(ser) + 10 L-threonyl-tRNA(thr) + 3 L-tryptophanyl-tRNA(trp) + 14 L-tyrosyl-tRNA(tyr) + 20 L-valyl-tRNA(val) → 975 ADP + apocytochrome-C + 1308 H+ + 975 Pi + 38 tRNA(ala) + 23 tRNA(arg) + 5 tRNA(asn) + 14 tRNA(asp) + 6 tRNA(cys) + 7 tRNA(gln) + 15 tRNA(glu) + 28 tRNA(gly) + 10 tRNA(his) + 6 tRNA(ile) + 37 tRNA(leu) + 14 tRNA(lys) + 14 tRNA(met) + 10 tRNA(phe) + 26 tRNA(pro) + 25 tRNA(ser) + 10 tRNA(thr) + 3 tRNA(trp) + 14 tRNA(tyr) + 20 tRNA(val)  (cytosol) Closed in the default model.

22. MAR05172
   1050 ATP + 18 glycyl-tRNA(gly) + 1051 H2O + 22 L-alanyl-tRNA(ala) + 12 L-arginyl-tRNA(arg) + 12 L-asparaginyl-tRNA(asn) + 26 L-aspartyl-tRNA(asp) + 6 L-cysteinyl-tRNA(cys) + 14 L-glutaminyl-tRNA(gln) + 15 L-glutamyl-tRNA(glu) + 9 L-histidyl-tRNA(his) + 12 L-isoleucyl-tRNA(ile) + 39 L-leucyl-tRNA(leu) + 18 L-lysyl-tRNA(lys) + 8 L-methionyl-tRNA(met) + 20 L-phenylalanyl-tRNA(phe) + 15 L-prolyl-tRNA(pro) + 31 L-seryl-tRNA(ser) + 25 L-threonyl-tRNA(thr) + 7 L-tryptophanyl-tRNA(trp) + 13 L-tyrosyl-tRNA(tyr) + 28 L-valyl-tRNA(val) → 1050 ADP + glycogenin + 1389 H+ + 1050 Pi + 22 tRNA(ala) + 12 tRNA(arg) + 12 tRNA(asn) + 26 tRNA(asp) + 6 tRNA(cys) + 14 tRNA(gln) + 15 tRNA(glu) + 18 tRNA(gly) + 9 tRNA(his) + 12 tRNA(ile) + 39 tRNA(leu) + 18 tRNA(lys) + 8 tRNA(met) + 20 tRNA(phe) + 15 tRNA(pro) + 31 tRNA(ser) + 25 tRNA(thr) + 7 tRNA(trp) + 13 tRNA(tyr) + 28 tRNA(val)  (cytosol)
   Evidence: PMID 10395894, 10721716, 15489334, 8602861, 8661012 Closed in the default model.

23. MAR05174
   1425 ATP + 32 glycyl-tRNA(gly) + 1426 H2O + 34 L-alanyl-tRNA(ala) + 22 L-arginyl-tRNA(arg) + 20 L-asparaginyl-tRNA(asn) + 22 L-aspartyl-tRNA(asp) + 10 L-cysteinyl-tRNA(cys) + 13 L-glutaminyl-tRNA(gln) + 31 L-glutamyl-tRNA(glu) + 16 L-histidyl-tRNA(his) + 25 L-isoleucyl-tRNA(ile) + 38 L-leucyl-tRNA(leu) + 35 L-lysyl-tRNA(lys) + 7 L-methionyl-tRNA(met) + 21 L-phenylalanyl-tRNA(phe) + 20 L-prolyl-tRNA(pro) + 43 L-seryl-tRNA(ser) + 25 L-threonyl-tRNA(thr) + 9 L-tryptophanyl-tRNA(trp) + 17 L-tyrosyl-tRNA(tyr) + 35 L-valyl-tRNA(val) → 1425 ADP + 1904 H+ + LPL + 1425 Pi + 34 tRNA(ala) + 22 tRNA(arg) + 20 tRNA(asn) + 22 tRNA(asp) + 10 tRNA(cys) + 13 tRNA(gln) + 31 tRNA(glu) + 32 tRNA(gly) + 16 tRNA(his) + 25 tRNA(ile) + 38 tRNA(leu) + 35 tRNA(lys) + 7 tRNA(met) + 21 tRNA(phe) + 20 tRNA(pro) + 43 tRNA(ser) + 25 tRNA(thr) + 9 tRNA(trp) + 17 tRNA(tyr) + 35 tRNA(val)  (cytosol) Closed in the default model.

24. PROTEIN_BS (MAR13078)
   0.6 alanine + 0.377 arginine + 0.2881 asparagine + 0.359 aspartate + 0.145 cysteine + 0.386 glutamate + 0.322 glutamine + 0.538 glycine + 0.143 histidine + 0.324 isoleucine + 0.564 leucine + 0.57 lysine + 0.138 methionine + 0.219 phenylalanine + 0.313 proline + 0.43 serine + 0.386 threonine + 0.044 tryptophan + 0.182 tyrosine + 0.416 valine → [protein]  (cytosol)